# Sphingolipid metabolism - Streptococcus pyogenes A20 (serotype M1)
KEGG pathway spya00600
Organism: Streptococcus pyogenes A20 (serotype M1) (Prokaryotes > Bacteria > Bacilli > Streptococcus)
The steps and any description are KEGG's general ones. This genome's genes are matched to them by orthology.
Class: Metabolism > Lipid metabolism

Reactions:
- Lactosylceramide => Glucosylceramide. Lactosylceramide + H2O <=> Glucosylceramide + D-Galactose (R03355, EC 3.2.1.23). Catalysed by beta-galactosidase: lacZ (A20_1338c).
